KBase model GCF_000219605.1: Synthesis and degradation of ketone bodies
Organism: Stutzerimonas stutzeri
3 reactions and 5 genes.
The model file names no subsystems; reactions are grouped by the subsystem or pathway that their identifiers have in BiGG, VMH, KEGG or MetaCyc, so a group may be only a fragment of its pathway.

1. (R)-3-Hydroxybutanoate:NAD+ oxidoreductase (rxn00992_c0), EC 1.1.1.30
   NAD + (R)-3-Hydroxybutanoate ⇌ NADH + H+ + Acetoacetate  (cytosol)
   Genes: PSTAB_RS03805
   KEGG R01361

2. succinyl-CoA:acetoacetate CoA-transferase (rxn00290_c0), EC 2.8.3.5
   Succinyl-CoA + Acetoacetate ⇌ Succinate + Acetoacetyl-CoA  (cytosol)
   Genes: PSTAB_RS16155 or PSTAB_RS16150
   KEGG R00410

3. (S)-3-hydroxy-3-methylglutaryl-CoA acetoacetate-lyase (acetyl-CoA-forming) (rxn00991_c0), EC 4.1.3.4
   HMG-CoA ⇌ Acetyl-CoA + Acetoacetate  (cytosol)
   Genes: PSTAB_RS16145 and PSTAB_RS08035
   KEGG R01360

Genes: PSTAB_RS16155, PSTAB_RS16150, PSTAB_RS03805, PSTAB_RS16145, PSTAB_RS08035